One subsystem of Carnobacterium_maltaromaticum_S41_bc36__testmultiplegenomes.RAST.fbamodel (TheMEMOLab/SalmonMicrobialGenomeAtlas_SMGA), a genome-scale metabolic model of Carnobacterium maltaromaticum: 121 reactions and 249 genes (part 2 of 2).
The model file names no subsystems; reactions are grouped by the subsystem or pathway that their identifiers have in BiGG, VMH, KEGG or MetaCyc, so a group may be only a fragment of its pathway.

46. D methionine transport via ABC system, EC 7.4.2.j
   H2O [cytosol_0] + ATP [cytosol_0] + D-Methionine [extracellular_0] → ADP [cytosol_0] + Phosphate [cytosol_0] + H+ [cytosol_0] + D-Methionine [cytosol_0]
   Genes: (Carnobacterium_maltaromaticum_S41_bc36__testmultiplegenomes.RAST.CDS.3229 or Carnobacterium_maltaromaticum_S41_bc36__testmultiplegenomes.RAST.CDS.1119 or Carnobacterium_maltaromaticum_S41_bc36__testmultiplegenomes.RAST.CDS.1120 or Carnobacterium_maltaromaticum_S41_bc36__testmultiplegenomes.RAST.CDS.202 or Carnobacterium_maltaromaticum_S41_bc36__testmultiplegenomes.RAST.CDS.3230) and (Carnobacterium_maltaromaticum_S41_bc36__testmultiplegenomes.RAST.CDS.1118 or Carnobacterium_maltaromaticum_S41_bc36__testmultiplegenomes.RAST.CDS.3228 or Carnobacterium_maltaromaticum_S41_bc36__testmultiplegenomes.RAST.CDS.1117)

47. Butyro-betaine ABC transport
   H2O [cytosol_0] + ATP [cytosol_0] + Butyro-betaine [extracellular_0] → ADP [cytosol_0] + Phosphate [cytosol_0] + H+ [cytosol_0] + Butyro-betaine [cytosol_0]
   Genes: (Carnobacterium_maltaromaticum_S41_bc36__testmultiplegenomes.RAST.CDS.1631 or Carnobacterium_maltaromaticum_S41_bc36__testmultiplegenomes.RAST.CDS.1630 or Carnobacterium_maltaromaticum_S41_bc36__testmultiplegenomes.RAST.CDS.1178) and (Carnobacterium_maltaromaticum_S41_bc36__testmultiplegenomes.RAST.CDS.1632 or Carnobacterium_maltaromaticum_S41_bc36__testmultiplegenomes.RAST.CDS.1633 or Carnobacterium_maltaromaticum_S41_bc36__testmultiplegenomes.RAST.CDS.1178) and (Carnobacterium_maltaromaticum_S41_bc36__testmultiplegenomes.RAST.CDS.1179 or Carnobacterium_maltaromaticum_S41_bc36__testmultiplegenomes.RAST.CDS.1634)

48. Gly-Cys ABC transporters, EC 3.A.1.5.-
   H2O [cytosol_0] + ATP [cytosol_0] + Gly-Cys [extracellular_0] → ADP [cytosol_0] + Phosphate [cytosol_0] + H+ [cytosol_0] + Gly-Cys [cytosol_0]
   Genes: (Carnobacterium_maltaromaticum_S41_bc36__testmultiplegenomes.RAST.CDS.2627 or Carnobacterium_maltaromaticum_S41_bc36__testmultiplegenomes.RAST.CDS.2626) or Carnobacterium_maltaromaticum_S41_bc36__testmultiplegenomes.RAST.CDS.2625

49. putrescine transport via ABC system, EC 3.6.3.31
   H2O [cytosol_0] + ATP [cytosol_0] + Putrescine [extracellular_0] → ADP [cytosol_0] + Phosphate [cytosol_0] + H+ [cytosol_0] + Putrescine [cytosol_0]
   Genes: (Carnobacterium_maltaromaticum_S41_bc36__testmultiplegenomes.RAST.CDS.4014 or Carnobacterium_maltaromaticum_S41_bc36__testmultiplegenomes.RAST.CDS.460 or Carnobacterium_maltaromaticum_S41_bc36__testmultiplegenomes.RAST.CDS.4013) or (Carnobacterium_maltaromaticum_S41_bc36__testmultiplegenomes.RAST.CDS.462 or Carnobacterium_maltaromaticum_S41_bc36__testmultiplegenomes.RAST.CDS.461 or Carnobacterium_maltaromaticum_S41_bc36__testmultiplegenomes.RAST.CDS.4011) or (Carnobacterium_maltaromaticum_S41_bc36__testmultiplegenomes.RAST.CDS.4012 or Carnobacterium_maltaromaticum_S41_bc36__testmultiplegenomes.RAST.CDS.458) or (Carnobacterium_maltaromaticum_S41_bc36__testmultiplegenomes.RAST.CDS.4015 or Carnobacterium_maltaromaticum_S41_bc36__testmultiplegenomes.RAST.CDS.459)

50. Transport of putrescine extracellular
   Putrescine [extracellular_0] + H+ [extracellular_0] ⇌ H+ [cytosol_0] + Putrescine [cytosol_0]
   Genes: unknown gene

51. Xanthine ion-coupled transport, EC 2.A.40.-.-
   H+ [extracellular_0] + XAN [extracellular_0] ⇌ H+ [cytosol_0] + XAN [cytosol_0]
   Genes: Carnobacterium_maltaromaticum_S41_bc36__testmultiplegenomes.RAST.CDS.999

52. allantoin transport in via proton symport
   H+ [extracellular_0] + Allantoin [extracellular_0] ⇌ H+ [cytosol_0] + Allantoin [cytosol_0]
   Genes: Carnobacterium_maltaromaticum_S41_bc36__testmultiplegenomes.RAST.CDS.218

53. riboflavin transport in via proton symport
   H+ [extracellular_0] + Riboflavin [extracellular_0] ⇌ H+ [cytosol_0] + Riboflavin [cytosol_0]
   Genes: Carnobacterium_maltaromaticum_S41_bc36__testmultiplegenomes.RAST.CDS.1764

54. K plus importing ATPase, EC 3.6.3.10, 3.6.3.12, 7.2.2.d
   H2O [cytosol_0] + ATP [cytosol_0] + K+ [extracellular_0] → ADP [cytosol_0] + Phosphate [cytosol_0] + H+ [cytosol_0] + K+ [cytosol_0]
   Genes: Carnobacterium_maltaromaticum_S41_bc36__testmultiplegenomes.RAST.CDS.789 or Carnobacterium_maltaromaticum_S41_bc36__testmultiplegenomes.RAST.CDS.790 or Carnobacterium_maltaromaticum_S41_bc36__testmultiplegenomes.RAST.CDS.787

55. iron (II) transport via diffusion (extracellular to periplasm)
   Fe2+ [cytosol_0] ⇌ Fe2+ [extracellular_0]
   Genes: Carnobacterium_maltaromaticum_S41_bc36__testmultiplegenomes.RAST.CDS.2306

56. Maltose-ABC transport, EC 3.6.3.18, 3.6.3.19, 3.A.1.1.-
   H2O [cytosol_0] + ATP [cytosol_0] + Maltose [extracellular_0] → ADP [cytosol_0] + Phosphate [cytosol_0] + H+ [cytosol_0] + Maltose [cytosol_0]
   Genes: Carnobacterium_maltaromaticum_S41_bc36__testmultiplegenomes.RAST.CDS.2785 or (Carnobacterium_maltaromaticum_S41_bc36__testmultiplegenomes.RAST.CDS.2619 or Carnobacterium_maltaromaticum_S41_bc36__testmultiplegenomes.RAST.CDS.490 or Carnobacterium_maltaromaticum_S41_bc36__testmultiplegenomes.RAST.CDS.2620) or Carnobacterium_maltaromaticum_S41_bc36__testmultiplegenomes.RAST.CDS.2784 or Carnobacterium_maltaromaticum_S41_bc36__testmultiplegenomes.RAST.CDS.2621 or Carnobacterium_maltaromaticum_S41_bc36__testmultiplegenomes.RAST.CDS.2783

57. Glycine betaine transport via ABC system, EC 3.A.1.12.-
   H2O [cytosol_0] + ATP [cytosol_0] + BET [extracellular_0] → ADP [cytosol_0] + Phosphate [cytosol_0] + H+ [cytosol_0] + BET [cytosol_0]
   Genes: (Carnobacterium_maltaromaticum_S41_bc36__testmultiplegenomes.RAST.CDS.1634 or Carnobacterium_maltaromaticum_S41_bc36__testmultiplegenomes.RAST.CDS.1179) or ((Carnobacterium_maltaromaticum_S41_bc36__testmultiplegenomes.RAST.CDS.1633 or Carnobacterium_maltaromaticum_S41_bc36__testmultiplegenomes.RAST.CDS.1178 or Carnobacterium_maltaromaticum_S41_bc36__testmultiplegenomes.RAST.CDS.1632) and (Carnobacterium_maltaromaticum_S41_bc36__testmultiplegenomes.RAST.CDS.1631 or Carnobacterium_maltaromaticum_S41_bc36__testmultiplegenomes.RAST.CDS.1178 or Carnobacterium_maltaromaticum_S41_bc36__testmultiplegenomes.RAST.CDS.1630) and (Carnobacterium_maltaromaticum_S41_bc36__testmultiplegenomes.RAST.CDS.1634 or Carnobacterium_maltaromaticum_S41_bc36__testmultiplegenomes.RAST.CDS.1179))

58. ATP phosphohydrolase ferric ion transporting, EC 3.6.3.30, 7.2.2.e
   H2O [cytosol_0] + ATP [cytosol_0] + fe3 [extracellular_0] → ADP [cytosol_0] + Phosphate [cytosol_0] + H+ [cytosol_0] + fe3 [cytosol_0]
   Genes: unknown gene

59. manganese transport in via proton symport, EC 2.A.55.-.-
   Mn2+ [extracellular_0] + H+ [extracellular_0] → Mn2+ [cytosol_0] + H+ [cytosol_0]
   Genes: Carnobacterium_maltaromaticum_S41_bc36__testmultiplegenomes.RAST.CDS.1896

60. cobalt (Co+2) transport via diffusion (extracellular to periplasm)
   Co2+ [cytosol_0] ⇌ Co2+ [extracellular_0]
   Genes: Carnobacterium_maltaromaticum_S41_bc36__testmultiplegenomes.RAST.CDS.123 or Carnobacterium_maltaromaticum_S41_bc36__testmultiplegenomes.RAST.CDS.3858 or Carnobacterium_maltaromaticum_S41_bc36__testmultiplegenomes.RAST.CDS.2441 or Carnobacterium_maltaromaticum_S41_bc36__testmultiplegenomes.RAST.CDS.3859 or Carnobacterium_maltaromaticum_S41_bc36__testmultiplegenomes.RAST.CDS.2442

61. arsenobetaine transport in via ABC system
   H2O [cytosol_0] + ATP [cytosol_0] + ARSENOBETAINE [extracellular_0] → ADP [cytosol_0] + Phosphate [cytosol_0] + H+ [cytosol_0] + ARSENOBETAINE [cytosol_0]
   Genes: (Carnobacterium_maltaromaticum_S41_bc36__testmultiplegenomes.RAST.CDS.1179 or Carnobacterium_maltaromaticum_S41_bc36__testmultiplegenomes.RAST.CDS.1634) and (Carnobacterium_maltaromaticum_S41_bc36__testmultiplegenomes.RAST.CDS.1631 or Carnobacterium_maltaromaticum_S41_bc36__testmultiplegenomes.RAST.CDS.1178 or Carnobacterium_maltaromaticum_S41_bc36__testmultiplegenomes.RAST.CDS.1630) and (Carnobacterium_maltaromaticum_S41_bc36__testmultiplegenomes.RAST.CDS.1633 or Carnobacterium_maltaromaticum_S41_bc36__testmultiplegenomes.RAST.CDS.1178 or Carnobacterium_maltaromaticum_S41_bc36__testmultiplegenomes.RAST.CDS.1632)

62. L-methionine S-oxide transport via ABC system
   H2O [cytosol_0] + ATP [cytosol_0] + L-Methionine S-oxide [extracellular_0] → ADP [cytosol_0] + Phosphate [cytosol_0] + H+ [cytosol_0] + L-Methionine S-oxide [cytosol_0]
   Genes: (Carnobacterium_maltaromaticum_S41_bc36__testmultiplegenomes.RAST.CDS.1120 or Carnobacterium_maltaromaticum_S41_bc36__testmultiplegenomes.RAST.CDS.202 or Carnobacterium_maltaromaticum_S41_bc36__testmultiplegenomes.RAST.CDS.3229 or Carnobacterium_maltaromaticum_S41_bc36__testmultiplegenomes.RAST.CDS.1119 or Carnobacterium_maltaromaticum_S41_bc36__testmultiplegenomes.RAST.CDS.3230) and (Carnobacterium_maltaromaticum_S41_bc36__testmultiplegenomes.RAST.CDS.3228 or Carnobacterium_maltaromaticum_S41_bc36__testmultiplegenomes.RAST.CDS.1117 or Carnobacterium_maltaromaticum_S41_bc36__testmultiplegenomes.RAST.CDS.1118)

63. Mercury (Hg+2) ABC transporter (periplasm)
   H2O [cytosol_0] + ATP [cytosol_0] + Hg2+ [cytosol_0] → ADP [cytosol_0] + Phosphate [cytosol_0] + H+ [cytosol_0] + Hg2+ [extracellular_0]
   Genes: Carnobacterium_maltaromaticum_S41_bc36__testmultiplegenomes.RAST.CDS.3617 or Carnobacterium_maltaromaticum_S41_bc36__testmultiplegenomes.RAST.CDS.802 or Carnobacterium_maltaromaticum_S41_bc36__testmultiplegenomes.RAST.CDS.1641 or Carnobacterium_maltaromaticum_S41_bc36__testmultiplegenomes.RAST.CDS.819 or Carnobacterium_maltaromaticum_S41_bc36__testmultiplegenomes.RAST.CDS.4066 or Carnobacterium_maltaromaticum_S41_bc36__testmultiplegenomes.RAST.CDS.820 or Carnobacterium_maltaromaticum_S41_bc36__testmultiplegenomes.RAST.CDS.1643 or Carnobacterium_maltaromaticum_S41_bc36__testmultiplegenomes.RAST.CDS.2756 or Carnobacterium_maltaromaticum_S41_bc36__testmultiplegenomes.RAST.CDS.1642

64. ethanolamine transport in/out via proton symport, EC 2.A.3.5.-
   H+ [extracellular_0] + Aminoethanol [extracellular_0] ⇌ H+ [cytosol_0] + Aminoethanol [cytosol_0]
   Genes: Carnobacterium_maltaromaticum_S41_bc36__testmultiplegenomes.RAST.CDS.533

65. monosaccharide transporting ATPase, EC 3.6.3.17
   H2O [cytosol_0] + ATP [cytosol_0] + D-Ribose [extracellular_0] → ADP [cytosol_0] + Phosphate [cytosol_0] + H+ [cytosol_0] + D-Ribose [cytosol_0]
   Genes: Carnobacterium_maltaromaticum_S41_bc36__testmultiplegenomes.RAST.CDS.3243 or Carnobacterium_maltaromaticum_S41_bc36__testmultiplegenomes.RAST.CDS.3242 or Carnobacterium_maltaromaticum_S41_bc36__testmultiplegenomes.RAST.CDS.3245 or Carnobacterium_maltaromaticum_S41_bc36__testmultiplegenomes.RAST.CDS.3244

66. Hypoxanthine ion-coupled transport
   H+ [extracellular_0] + HYXN [extracellular_0] ⇌ H+ [cytosol_0] + HYXN [cytosol_0]
   Genes: Carnobacterium_maltaromaticum_S41_bc36__testmultiplegenomes.RAST.CDS.1271 or (Carnobacterium_maltaromaticum_S41_bc36__testmultiplegenomes.RAST.CDS.3150 or Carnobacterium_maltaromaticum_S41_bc36__testmultiplegenomes.RAST.CDS.3149 or Carnobacterium_maltaromaticum_S41_bc36__testmultiplegenomes.RAST.CDS.3151)

67. Crotono-betaine ABC transport
   H2O [cytosol_0] + ATP [cytosol_0] + crotonobetaine [extracellular_0] → ADP [cytosol_0] + Phosphate [cytosol_0] + H+ [cytosol_0] + crotonobetaine [cytosol_0]
   Genes: (Carnobacterium_maltaromaticum_S41_bc36__testmultiplegenomes.RAST.CDS.1634 or Carnobacterium_maltaromaticum_S41_bc36__testmultiplegenomes.RAST.CDS.1179) and (Carnobacterium_maltaromaticum_S41_bc36__testmultiplegenomes.RAST.CDS.1178 or Carnobacterium_maltaromaticum_S41_bc36__testmultiplegenomes.RAST.CDS.1633 or Carnobacterium_maltaromaticum_S41_bc36__testmultiplegenomes.RAST.CDS.1632) and (Carnobacterium_maltaromaticum_S41_bc36__testmultiplegenomes.RAST.CDS.1630 or Carnobacterium_maltaromaticum_S41_bc36__testmultiplegenomes.RAST.CDS.1178 or Carnobacterium_maltaromaticum_S41_bc36__testmultiplegenomes.RAST.CDS.1631)

68. nonpolar amino acid transporting ATPase, EC 3.6.3.22
   H2O [cytosol_0] + ATP [cytosol_0] + L-Isoleucine [extracellular_0] → ADP [cytosol_0] + Phosphate [cytosol_0] + H+ [cytosol_0] + L-Isoleucine [cytosol_0]
   Genes: Carnobacterium_maltaromaticum_S41_bc36__testmultiplegenomes.RAST.CDS.981 or Carnobacterium_maltaromaticum_S41_bc36__testmultiplegenomes.RAST.CDS.982 or (Carnobacterium_maltaromaticum_S41_bc36__testmultiplegenomes.RAST.CDS.978 or Carnobacterium_maltaromaticum_S41_bc36__testmultiplegenomes.RAST.CDS.977) or (Carnobacterium_maltaromaticum_S41_bc36__testmultiplegenomes.RAST.CDS.980 or Carnobacterium_maltaromaticum_S41_bc36__testmultiplegenomes.RAST.CDS.979) or Carnobacterium_maltaromaticum_S41_bc36__testmultiplegenomes.RAST.CDS.983

69. Branched chain amino acid:H+ symporter (Isoleucine)
   H+ [extracellular_0] + L-Isoleucine [extracellular_0] ⇌ H+ [cytosol_0] + L-Isoleucine [cytosol_0]
   Genes: unknown gene

70. Biotin ABC transporter
   H2O [cytosol_0] + ATP [cytosol_0] + BIOT [extracellular_0] → ADP [cytosol_0] + Phosphate [cytosol_0] + H+ [cytosol_0] + BIOT [cytosol_0]
   Genes: Carnobacterium_maltaromaticum_S41_bc36__testmultiplegenomes.RAST.CDS.3715

71. Biotin uptake
   BIOT [extracellular_0] + H+ [extracellular_0] ⇌ H+ [cytosol_0] + BIOT [cytosol_0]
   Genes: unknown gene

72. ABC type manganese permease complex, EC 3.6.3.35, 3.A.1.15.-, 7.2.2.c
   H2O [cytosol_0] + ATP [cytosol_0] + Mn2+ [extracellular_0] → ADP [cytosol_0] + Phosphate [cytosol_0] + Mn2+ [cytosol_0] + H+ [cytosol_0]
   Genes: Carnobacterium_maltaromaticum_S41_bc36__testmultiplegenomes.RAST.CDS.3661 and Carnobacterium_maltaromaticum_S41_bc36__testmultiplegenomes.RAST.CDS.3662 and Carnobacterium_maltaromaticum_S41_bc36__testmultiplegenomes.RAST.CDS.3663

73. Uracil permease, EC 2.A.40.-.-
   H+ [extracellular_0] + Uracil [extracellular_0] ⇌ H+ [cytosol_0] + Uracil [cytosol_0]
   Genes: Carnobacterium_maltaromaticum_S41_bc36__testmultiplegenomes.RAST.CDS.1961 or Carnobacterium_maltaromaticum_S41_bc36__testmultiplegenomes.RAST.CDS.1961

74. ATP phosphohydrolase polar amino acid importing, EC 3.6.3.21, 7.4.2.1
   H2O [cytosol_0] + ATP [cytosol_0] + L-Glutamine [extracellular_0] → ADP [cytosol_0] + Phosphate [cytosol_0] + L-Glutamine [cytosol_0] + H+ [cytosol_0]
   Genes: (Carnobacterium_maltaromaticum_S41_bc36__testmultiplegenomes.RAST.CDS.1183 or Carnobacterium_maltaromaticum_S41_bc36__testmultiplegenomes.RAST.CDS.663 or Carnobacterium_maltaromaticum_S41_bc36__testmultiplegenomes.RAST.CDS.664) or (Carnobacterium_maltaromaticum_S41_bc36__testmultiplegenomes.RAST.CDS.664 or Carnobacterium_maltaromaticum_S41_bc36__testmultiplegenomes.RAST.CDS.663)

75. L-glutamine reversible transport via proton symport
   L-Glutamine [extracellular_0] + H+ [extracellular_0] ⇌ L-Glutamine [cytosol_0] + H+ [cytosol_0]
   Genes: unknown gene

76. nonpolar amino acid transporting ATPase, EC 3.6.3.22
   H2O [cytosol_0] + ATP [cytosol_0] + L-Valine [extracellular_0] → ADP [cytosol_0] + Phosphate [cytosol_0] + H+ [cytosol_0] + L-Valine [cytosol_0]
   Genes: Carnobacterium_maltaromaticum_S41_bc36__testmultiplegenomes.RAST.CDS.981 or Carnobacterium_maltaromaticum_S41_bc36__testmultiplegenomes.RAST.CDS.982 or (Carnobacterium_maltaromaticum_S41_bc36__testmultiplegenomes.RAST.CDS.978 or Carnobacterium_maltaromaticum_S41_bc36__testmultiplegenomes.RAST.CDS.977) or (Carnobacterium_maltaromaticum_S41_bc36__testmultiplegenomes.RAST.CDS.979 or Carnobacterium_maltaromaticum_S41_bc36__testmultiplegenomes.RAST.CDS.980) or Carnobacterium_maltaromaticum_S41_bc36__testmultiplegenomes.RAST.CDS.983

77. L-valine transport in via proton symport
   H+ [extracellular_0] + L-Valine [extracellular_0] ⇌ H+ [cytosol_0] + L-Valine [cytosol_0]
   Genes: unknown gene

78. Methanol diffusion
   Methanol [extracellular_0] ⇌ Methanol [cytosol_0]
   Genes: unknown gene

79. Potassium uptake, EC 1.A.1.-.-
   K+ [cytosol_0] → K+ [extracellular_0]
   Genes: Carnobacterium_maltaromaticum_S41_bc36__testmultiplegenomes.RAST.CDS.2496

80. Maltose permease MAL31, EC 2.A.56.-.-
   H+ [extracellular_0] + L-Malate [extracellular_0] ⇌ H+ [cytosol_0] + L-Malate [cytosol_0]
   Genes: Carnobacterium_maltaromaticum_S41_bc36__testmultiplegenomes.RAST.CDS.34

81. ATP phosphohydrolase (disaccharide-importing), EC 3.6.3.18
   H2O [cytosol_0] + ATP [cytosol_0] + Sucrose [extracellular_0] → ADP [cytosol_0] + Phosphate [cytosol_0] + H+ [cytosol_0] + Sucrose [cytosol_0]
   Genes: Carnobacterium_maltaromaticum_S41_bc36__testmultiplegenomes.RAST.CDS.4109 or Carnobacterium_maltaromaticum_S41_bc36__testmultiplegenomes.RAST.CDS.4110 or (Carnobacterium_maltaromaticum_S41_bc36__testmultiplegenomes.RAST.CDS.4107 or Carnobacterium_maltaromaticum_S41_bc36__testmultiplegenomes.RAST.CDS.4108)

82. Cob(1)alamin transport via ABC system (periplasm), EC 3.6.3.33
   H2O [cytosol_0] + ATP [cytosol_0] + Cbl [extracellular_0] ⇌ Cbl [cytosol_0] + Phosphate [cytosol_0] + H+ [cytosol_0] + ADP [cytosol_0]
   Genes: unknown gene

83. Thiamine transporter
   Thiamin [extracellular_0] + H+ [extracellular_0] ⇌ Thiamin [cytosol_0] + H+ [cytosol_0]
   Genes: unknown gene

84. PHEt6, EC 2.A.3.1.-
   L-Phenylalanine [extracellular_0] + H+ [extracellular_0] ⇌ H+ [cytosol_0] + L-Phenylalanine [cytosol_0]
   Genes: unknown gene

85. folate transport via proton simport
   Folate [extracellular_0] + H+ [extracellular_0] ⇌ H+ [cytosol_0] + Folate [cytosol_0]
   Genes: unknown gene

86. Pyridoxal transport
   Pyridoxal [extracellular_0] ⇌ Pyridoxal [cytosol_0]
   Genes: unknown gene

87. L-asparagine transport in via proton symport
   H+ [extracellular_0] + L-Asparagine [extracellular_0] ⇌ L-Asparagine [cytosol_0] + H+ [cytosol_0]
   Genes: unknown gene

88. L-proline transport in via proton symport
   L-Proline [extracellular_0] + H+ [extracellular_0] ⇌ H+ [cytosol_0] + L-Proline [cytosol_0]
   Genes: unknown gene

89. S adenosylmethionine permease SAM3
   H+ [extracellular_0] + S-Adenosyl-L-methionine [extracellular_0] ⇌ S-Adenosyl-L-methionine [cytosol_0] + H+ [cytosol_0]
   Genes: unknown gene

90. L-cysteine reversible transport via proton symport
   L-Cysteine [extracellular_0] + H+ [extracellular_0] ⇌ H+ [cytosol_0] + L-Cysteine [cytosol_0]
   Genes: unknown gene

91. Aspartate-H+ symport
   L-Aspartate [extracellular_0] + H+ [extracellular_0] ⇌ H+ [cytosol_0] + L-Aspartate [cytosol_0]
   Genes: unknown gene

92. HISt2
   H+ [extracellular_0] + L-Histidine [extracellular_0] ⇌ L-Histidine [cytosol_0] + H+ [cytosol_0]
   Genes: unknown gene

93. L lysine transport out via proton antiport reversible
   H+ [extracellular_0] + L-Lysine [cytosol_0] ⇌ H+ [cytosol_0] + L-Lysine [extracellular_0]
   Genes: unknown gene

94. Nicotinate transport Plasma membrane
   Niacin [extracellular_0] ⇌ Niacin [cytosol_0]
   Genes: unknown gene

95. L-tryptophan transport in via proton symport, EC 2.A.3.1.-
   L-Tryptophan [extracellular_0] + H+ [extracellular_0] ⇌ H+ [cytosol_0] + L-Tryptophan [cytosol_0]
   Genes: unknown gene

96. TYRt6, EC 2.A.3.1.-
   L-Tyrosine [extracellular_0] + H+ [extracellular_0] ⇌ H+ [cytosol_0] + L-Tyrosine [cytosol_0]
   Genes: unknown gene

97. glycine transport in/out via proton symport, EC 2.A.3.1.-
   H+ [extracellular_0] + Glycine [extracellular_0] ⇌ Glycine [cytosol_0] + H+ [cytosol_0]
   Genes: unknown gene

98. THRt2
   H+ [extracellular_0] + L-Threonine [extracellular_0] ⇌ H+ [cytosol_0] + L-Threonine [cytosol_0]
   Genes: unknown gene

99. Pantothenate reversible transport via proton symport
   H+ [extracellular_0] + PAN [extracellular_0] ⇌ PAN [cytosol_0] + H+ [cytosol_0]
   Genes: unknown gene

100. SERt2, EC 2.A.42.-.-
   H+ [extracellular_0] + L-Serine [extracellular_0] ⇌ L-Serine [cytosol_0] + H+ [cytosol_0]
   Genes: unknown gene

101. L-alanine transport in via proton symport
   L-Alanine [extracellular_0] + H+ [extracellular_0] ⇌ H+ [cytosol_0] + L-Alanine [cytosol_0]
   Genes: unknown gene

102. Heme transport via ABC system
   H2O [cytosol_0] + ATP [cytosol_0] + Heme [extracellular_0] ⇌ Phosphate [cytosol_0] + Heme [cytosol_0] + H+ [cytosol_0] + ADP [cytosol_0]
   Genes: unknown gene

103. calcium transport in/out via proton antiporter, EC 2.A.19.-.-
   Ca2+ [extracellular_0] + H+ [cytosol_0] → H+ [extracellular_0] + Ca2+ [cytosol_0]
   Genes: unknown gene

104. NADH dehydrogenase (demethylmenaquinone-8 & 2.8 protons), EC 1.6.5.3
   NAD [cytosol_0] + 2.8 H+ [extracellular_0] + 2-Demethylmenaquinol 8 [cytosol_0] → NADH [cytosol_0] + 2-Demethylmenaquinone 8 [cytosol_0] + 3.8 H+ [cytosol_0]
   Genes: unknown gene

105. Chlorideproton antiport
   2 Cl- [extracellular_0] + H+ [cytosol_0] → 2 Cl- [cytosol_0] + H+ [extracellular_0]
   Genes: unknown gene

106. Transport of arabinose low affinity extracellular
   D-Arabinose [extracellular_0] → D-Arabinose [cytosol_0]
   Genes: unknown gene

107. Tetradecanoate transport via proton symport
   Myristic acid [extracellular_0] + H+ [extracellular_0] → Myristic acid [cytosol_0] + H+ [cytosol_0]
   Genes: unknown gene

108. S-Adenosyl-L-homocysteine transporter
   S-Ribosylhomocysteine [cytosol_0] → S-Ribosylhomocysteine [extracellular_0]
   Genes: unknown gene

109. GABA specific permease
   H+ [extracellular_0] + 5-Aminolevulinate [extracellular_0] → 5-Aminolevulinate [cytosol_0] + H+ [cytosol_0]
   Genes: unknown gene

110. 1,2 diacylglycerol transport via flipping (periplasm to cytoplasm, n-C18:0)
   1,2-Diacyl-sn-glycerol dioctadecanoyl [extracellular_0] → 1,2-Diacyl-sn-glycerol dioctadecanoyl [cytosol_0]
   Genes: unknown gene

111. Copper transporting ATPase, EC 3.6.3.-, 3.6.3.4, 3.A.3.-.-
   H2O [cytosol_0] + ATP [cytosol_0] + Cu2+ [cytosol_0] → ADP [cytosol_0] + Phosphate [cytosol_0] + Cu2+ [extracellular_0] + H+ [cytosol_0]
   Genes: Carnobacterium_maltaromaticum_S41_bc36__testmultiplegenomes.RAST.CDS.1642 or Carnobacterium_maltaromaticum_S41_bc36__testmultiplegenomes.RAST.CDS.2756 or Carnobacterium_maltaromaticum_S41_bc36__testmultiplegenomes.RAST.CDS.1643 or Carnobacterium_maltaromaticum_S41_bc36__testmultiplegenomes.RAST.CDS.4066 or Carnobacterium_maltaromaticum_S41_bc36__testmultiplegenomes.RAST.CDS.819 or Carnobacterium_maltaromaticum_S41_bc36__testmultiplegenomes.RAST.CDS.1641 or Carnobacterium_maltaromaticum_S41_bc36__testmultiplegenomes.RAST.CDS.820 or Carnobacterium_maltaromaticum_S41_bc36__testmultiplegenomes.RAST.CDS.802 or Carnobacterium_maltaromaticum_S41_bc36__testmultiplegenomes.RAST.CDS.3617

112. Copper transport via ABC system
   H2O [cytosol_0] + ATP [cytosol_0] + Cu2+ [extracellular_0] → ADP [cytosol_0] + Phosphate [cytosol_0] + Cu2+ [cytosol_0] + H+ [cytosol_0]
   Genes: Carnobacterium_maltaromaticum_S41_bc36__testmultiplegenomes.RAST.CDS.820 or Carnobacterium_maltaromaticum_S41_bc36__testmultiplegenomes.RAST.CDS.819 or Carnobacterium_maltaromaticum_S41_bc36__testmultiplegenomes.RAST.CDS.4066 or Carnobacterium_maltaromaticum_S41_bc36__testmultiplegenomes.RAST.CDS.1641 or Carnobacterium_maltaromaticum_S41_bc36__testmultiplegenomes.RAST.CDS.1643 or Carnobacterium_maltaromaticum_S41_bc36__testmultiplegenomes.RAST.CDS.2756 or Carnobacterium_maltaromaticum_S41_bc36__testmultiplegenomes.RAST.CDS.1642 or Carnobacterium_maltaromaticum_S41_bc36__testmultiplegenomes.RAST.CDS.3617 or Carnobacterium_maltaromaticum_S41_bc36__testmultiplegenomes.RAST.CDS.802

113. formate transport in via proton symport
   Formate [extracellular_0] + H+ [extracellular_0] ⇌ Formate [cytosol_0] + H+ [cytosol_0]
   Genes: Carnobacterium_maltaromaticum_S41_bc36__testmultiplegenomes.RAST.CDS.3306

114. TRANS-RXN-213.ce
   Formate [cytosol_0] + Oxalate [extracellular_0] ⇌ Formate [extracellular_0] + Oxalate [cytosol_0]
   Genes: Carnobacterium_maltaromaticum_S41_bc36__testmultiplegenomes.RAST.CDS.1013 or Carnobacterium_maltaromaticum_S41_bc36__testmultiplegenomes.RAST.CDS.1014

115. Na plus glutamate symport
   L-Glutamate [extracellular_0] + Na+ [extracellular_0] ⇌ L-Glutamate [cytosol_0] + Na+ [cytosol_0]
   Genes: Carnobacterium_maltaromaticum_S41_bc36__testmultiplegenomes.RAST.CDS.1007 or Carnobacterium_maltaromaticum_S41_bc36__testmultiplegenomes.RAST.CDS.1008 or Carnobacterium_maltaromaticum_S41_bc36__testmultiplegenomes.RAST.CDS.1235 or Carnobacterium_maltaromaticum_S41_bc36__testmultiplegenomes.RAST.CDS.1234

116. 4-aminobutyrate/glutamate antiport (periplasm)
   L-Glutamate [extracellular_0] + GABA [cytosol_0] ⇌ L-Glutamate [cytosol_0] + GABA [extracellular_0]
   Genes: Carnobacterium_maltaromaticum_S41_bc36__testmultiplegenomes.RAST.CDS.4145 or Carnobacterium_maltaromaticum_S41_bc36__testmultiplegenomes.RAST.CDS.410 or Carnobacterium_maltaromaticum_S41_bc36__testmultiplegenomes.RAST.CDS.409

117. GLUt2
   L-Glutamate [cytosol_0] + H+ [cytosol_0] → H+ [extracellular_0] + L-Glutamate [extracellular_0]
   Genes: unknown gene

118. spermidine transport via ABC system, EC 3.6.3.31
   H2O [cytosol_0] + ATP [cytosol_0] + Spermidine [extracellular_0] → ADP [cytosol_0] + Phosphate [cytosol_0] + H+ [cytosol_0] + Spermidine [cytosol_0]
   Genes: (Carnobacterium_maltaromaticum_S41_bc36__testmultiplegenomes.RAST.CDS.460 or Carnobacterium_maltaromaticum_S41_bc36__testmultiplegenomes.RAST.CDS.4014 or Carnobacterium_maltaromaticum_S41_bc36__testmultiplegenomes.RAST.CDS.4013) or (Carnobacterium_maltaromaticum_S41_bc36__testmultiplegenomes.RAST.CDS.4011 or Carnobacterium_maltaromaticum_S41_bc36__testmultiplegenomes.RAST.CDS.461 or Carnobacterium_maltaromaticum_S41_bc36__testmultiplegenomes.RAST.CDS.462) or (Carnobacterium_maltaromaticum_S41_bc36__testmultiplegenomes.RAST.CDS.4012 or Carnobacterium_maltaromaticum_S41_bc36__testmultiplegenomes.RAST.CDS.458) or (Carnobacterium_maltaromaticum_S41_bc36__testmultiplegenomes.RAST.CDS.459 or Carnobacterium_maltaromaticum_S41_bc36__testmultiplegenomes.RAST.CDS.4015)

119. spermidine transport in via proton antiport
   Spermidine [cytosol_0] + H+ [extracellular_0] ⇌ Spermidine [extracellular_0] + H+ [cytosol_0]
   Genes: unknown gene

120. Mg2 plus importing ATPase, EC 3.6.3.2, 7.2.2.m
   H2O [cytosol_0] + ATP [cytosol_0] + Mg [extracellular_0] → ADP [cytosol_0] + Phosphate [cytosol_0] + H+ [cytosol_0] + Mg [cytosol_0]
   Genes: unknown gene

121. magnesium transport in/out via permease (no H+), EC 1.A.35.-.-
   Mg [cytosol_0] ⇌ Mg [extracellular_0]
   Genes: Carnobacterium_maltaromaticum_S41_bc36__testmultiplegenomes.RAST.CDS.3858 or Carnobacterium_maltaromaticum_S41_bc36__testmultiplegenomes.RAST.CDS.3859 or Carnobacterium_maltaromaticum_S41_bc36__testmultiplegenomes.RAST.CDS.2441 or Carnobacterium_maltaromaticum_S41_bc36__testmultiplegenomes.RAST.CDS.2442 or Carnobacterium_maltaromaticum_S41_bc36__testmultiplegenomes.RAST.CDS.123

Subsystem: Transport